AGORA2 Clostridium sporogenes ATCC 15579: Galactose metabolism
Organism: Clostridium sporogenes ATCC 15579
4 reactions and 5 genes.

1. UTP-Glucose-1-Phosphate Uridylyltransferase, EC 2.7.7.9
   D-Glucose 1-phosphate + H+ + UTP <=> Diphosphate + UDPglucose  (cytosol)
   Genes: 6666666.58973.peg.473

2. UDPglucose 4-Epimerase, EC 5.1.3.2
   UDPglucose <=> UDP-D-galactose(2-)  (cytosol)
   Genes: 6666666.58973.peg.2162 or 6666666.58973.peg.3205

3. Galactitol-1-phosphate dehydrogenase, EC 1.1.1.251
   Galactitol 1-phosphate + NAD+ <=> H+ + NADH + D-Tagatose 6-phosphate  (cytosol)
   Genes: 6666666.58973.peg.133

4. Tagatose-bisphosphate aldolase, EC 4.1.2.40
   D-Tagatose 1,6-biphosphate <=> Dihydroxyacetone phosphate + Glyceraldehyde 3-phosphate  (cytosol)
   Genes: 6666666.58973.peg.2908